Methane metabolism in Arabidopsis thaliana
Subsystem of 2018-23-05-mb-genC3 (MaryAnnBlaetke/CBM_C3_C4_Metabolism), a genome-scale metabolic model of Arabidopsis thaliana. It holds 6 reactions and 17 genes.
The model file names no subsystems; reactions are grouped by the subsystem or pathway that their identifiers have in BiGG, VMH, KEGG or MetaCyc, so a group may be only a fragment of its pathway.

reaction | equation | compartment | EC | gene rule | PMID
FBPA_h: FBP aldolase | Dihydroxyacetone phosphate + Glyceraldehyde 3-phosphate ⇌ Fructose 1,6-bisphosphate | chloroplast | 4.1.2.13 | PDE345 or FBA5 or FBA8 or FBA2 or FBA1 | -
FBPase_h | Fructose 1,6-bisphosphate + H2O, water → Fructose 6-phosphate + Orthophosphate | chloroplast | 3.1.3.11 | HCEF1 | -
F6PK1_h: 6-Phosphofructokinase | ATP + Fructose 6-phosphate → ADP + Fructose 1,6-bisphosphate + H+, proton | chloroplast | 2.7.1.11 | PFK4 or PFK5 | -
FBPA_c: FBP aldolase | Dihydroxyacetone phosphate + Glyceraldehyde 3-phosphate ⇌ Fructose 1,6-bisphosphate | cytosol | 4.1.2.13 | FBA7 or FBA5 or FBA8 or FBA6 or FBA4 | -
FBPase_c | Fructose 1,6-bisphosphate + H2O, water → Fructose 6-phosphate + Orthophosphate | cytosol | 3.1.3.11 | FBP | -
F6PK1_c: 6-Phosphofructokinase | ATP + Fructose 6-phosphate → ADP + Fructose 1,6-bisphosphate + H+, proton | cytosol | 2.7.1.11 | PFK1 or PFK2 or PFK3 or PFK6 or PFK7 or PFK5 or PFK4 | -

Genes: PDE345, FBA5, FBA8, FBA2, FBA1, HCEF1, FBA7, FBA6, FBA4, FBP, PFK1, PFK2, PFK3, PFK6, PFK7, PFK5, PFK4